A KEGG organism pathway
Organism: Flavobacteriaceae bacterium UJ101 (Prokaryotes > Bacteria > Bacteroidota > unclassified Flavobacteriaceae)
Projected from a reference pathway through KEGG orthologs, so not all of it need apply to this organism.

Reactions:
  UDP-glucose <=> UDP-glucuronate. UDP-glucose + H2O + 2 NAD+ <=> UDP-glucuronate + 2 NADH + 2 H+ (R00286, EC 1.1.1.22). Catalysed by UDPglucose 6-dehydrogenase: UGDH|ugd (UJ101_00145).
  2,5-Dioxopentanoate => 2-Oxoglutarate. 2,5-Dioxopentanoate + NADP+ + H2O <=> 2-Oxoglutarate + NADPH + H+ (R00264, EC 1.2.1.26). Catalysed by 2,5-dioxopentanoate dehydrogenase: aldH (UJ101_02217).
  D-Ribulose 5-phosphate <=> D-Xylulose 5-phosphate (R01529, EC 5.1.3.1). Catalysed by ribulose-phosphate 3-epimerase: rpe|RPE (UJ101_00381).

Name of this pathway: Pentose and glucuronate interconversions - Flavobacteriaceae bacterium UJ101
KEGG pathway fbu00040
Class: Metabolism > Carbohydrate metabolism
